model_transport_final_THG_round2 (norle/THG_The-Human-GEM-protocol): Transport (part 2 of 5)
Organism: an organism or community that the file does not name
1221 reactions.
The model file names no subsystems; reactions are grouped by the subsystem or pathway that their identifiers have in BiGG, VMH, KEGG or MetaCyc, so a group may be only a fragment of its pathway.

- phosphatidate-CL pool [cytosol] <=> phosphatidate-CL pool [a]. Transport phosphatidate-CL pool from a to c, no gene assigned.
- 22(R)-Hydroxycholesterol [cytosol] <=> 22(R)-Hydroxycholesterol [nucleus]. Transport 22(R)-Hydroxycholesterol from n to c, no gene assigned.
- cholesterol-ester-7-tetrade [cytosol] <=> cholesterol-ester-7-tetrade [a]. Transport cholesterol-ester-7-tetrade from a to c, no gene assigned.
- cholesterol-ester-7-tetrade [a] <=> cholesterol-ester-7-tetrade [extracellular space]. Transport cholesterol-ester-7-tetrade from a to e, no gene assigned.
- psychosine sulfate [cytosol] <=> psychosine sulfate [Golgi apparatus]. Transport psychosine sulfate from c to g, no gene assigned.
- phosphatidate-LD-PC pool [ca] <=> phosphatidate-LD-PC pool [cytosol]. Transport phosphatidate-LD-PC pool from c to ca, no gene assigned.
- phosphatidate-LD-PC pool [ca] <=> phosphatidate-LD-PC pool [cytosol]. Transport phosphatidate-LD-PC pool from c to ca, no gene assigned.
- heptadecanoylcarnitine [cytosol] <=> heptadecanoylcarnitine [nucleus]. Transport heptadecanoylcarnitine from n to c, no gene assigned.
- heptadecanoylcarnitine [cytosol] <=> heptadecanoylcarnitine [nucleus]. Transport heptadecanoylcarnitine from n to c, no gene assigned.
- Lauroyl-CoA [cj] <=> Lauroyl-CoA [extracellular space]. Transport Lauroyl-CoA from e to cj, no gene assigned.
- eicosenoylcarnitine(7) [cj] <=> eicosenoylcarnitine(7) [a]. Transport eicosenoylcarnitine(7) from cj to a, no gene assigned.
- eicosenoylcarnitine(7) [a] <=> eicosenoylcarnitine(7) [ci]. Transport eicosenoylcarnitine(7) from a to ci, no gene assigned.
- eicosenoylcarnitine(7) [cj] <=> eicosenoylcarnitine(7) [a]. Transport eicosenoylcarnitine(7) from cj to a, no gene assigned.
- 24(R),25(R)-Varanoyl Coenzyme A [cytosol] <=> 24(R),25(R)-Varanoyl Coenzyme A [a]. Transport 24(R),25(R)-Varanoyl Coenzyme A from a to c, no gene assigned.
- 3-Hydroxy-Adipoyl Coenzyme A [cytosol] <=> 3-Hydroxy-Adipoyl Coenzyme A [a]. Transport 3-Hydroxy-Adipoyl Coenzyme A from c to a, no gene assigned.
- Biliverdin [extracellular space] <=> Biliverdin [ci]. Transport Biliverdin from ci to e, no gene assigned.
- Superoxide [extracellular space] <=> Superoxide [a]. Transport Superoxide from a to e, no gene assigned.
- 4-methoxy-17beta-estradiol [extracellular space] <=> 4-methoxy-17beta-estradiol [ci]. Transport 4-methoxy-17beta-estradiol from e to ci, no gene assigned.
- Glutathione [cytosol] <=> Glutathione [cj]. Transport Glutathione from cj to c, no gene assigned.
- Icosenoyl-CoA [cytosol] <=> Icosenoyl-CoA [cj]. Transport Icosenoyl-CoA from cj to c, no gene assigned.
- D-Glucuronate [cytosol] <=> D-Glucuronate [mitochondrion]. Transport D-Glucuronate from m to c, no gene assigned.
- 3-Hydroxyanthranilate [cytosol] <=> 3-Hydroxyanthranilate [compartment l]. Transport 3-Hydroxyanthranilate from l to c, no gene assigned.
- L-Phenylalanine [cytosol] <=> L-Phenylalanine [endoplasmic reticulum]. Transport L-Phenylalanine from r to c, no gene assigned.
- noladin-ether [cytosol] <=> noladin-ether [a]. Transport noladin-ether from c to a, no gene assigned.
- 1D-myo-Inositol 1,3,4,5-tetrakisphosphate [cytosol] <=> 1D-myo-Inositol 1,3,4,5-tetrakisphosphate [a]. Transport 1D-myo-Inositol 1,3,4,5-tetrakisphosphate from a to c, no gene assigned.
- (S)-3-Hydroxyoctanoyl-CoA [cytosol] <=> (S)-3-Hydroxyoctanoyl-CoA [a]. Transport (S)-3-Hydroxyoctanoyl-CoA from a to c, no gene assigned.
- salsoline [cytosol] <=> salsoline [nucleus]. Transport salsoline from c to n, no gene assigned.
- hexacosanoylcarnitine [cytosol] <=> hexacosanoylcarnitine [ci]. Transport hexacosanoylcarnitine from ci to c, no gene assigned.
- hexacosanoylcarnitine [cytosol] <=> hexacosanoylcarnitine [ci]. Transport hexacosanoylcarnitine from ci to c, no gene assigned.
- Leukotriene D4 [extracellular space] <=> Leukotriene D4 [ci]. Transport Leukotriene D4 from ci to e, no gene assigned.
- Dephospho-CoA [extracellular space] <=> Dephospho-CoA [cb]. Transport Dephospho-CoA from cb to e, no gene assigned.
- L-octanoylcarnitine [extracellular space] <=> L-octanoylcarnitine [ci]. Transport L-octanoylcarnitine from ci to e, no gene assigned.
- malonyl-carnitin [cytosol] <=> malonyl-carnitin [ci]. Transport malonyl-carnitin from ci to c, no gene assigned.
- L-octanoylcarnitine [cytosol] <=> L-octanoylcarnitine [endoplasmic reticulum]. Transport L-octanoylcarnitine from r to c, no gene assigned.
- 3,5-dioxo-12(S)-hydroxy-eicosa-(8E,10E,14Z)-trienoyl-CoA [cytosol] <=> 3,5-dioxo-12(S)-hydroxy-eicosa-(8E,10E,14Z)-trienoyl-CoA [endoplasmic reticulum]. Transport 3,5-dioxo-12(S)-hydroxy-eicosa-(8E,10E,14Z)-trienoyl-CoA from r to c, no gene assigned.
- tetracosanoylcarnitine [cytosol] <=> tetracosanoylcarnitine [ci]. Transport tetracosanoylcarnitine from ci to c, no gene assigned.
- estrone-2,3-semiquinone [extracellular space] <=> estrone-2,3-semiquinone [a]. Transport estrone-2,3-semiquinone from e to a, no gene assigned.
- 3-Hydroxykynurenamine [extracellular space] <=> 3-Hydroxykynurenamine [cj]. Transport 3-Hydroxykynurenamine from e to cj, no gene assigned.
- 3-Oxo-Cis-8-Tetradecenoyl Coenzyme A [a] <=> 3-Oxo-Cis-8-Tetradecenoyl Coenzyme A [extracellular space]. Transport 3-Oxo-Cis-8-Tetradecenoyl Coenzyme A from a to e, no gene assigned.
- 17beta-estradiol-3,4-quinone [cytosol] <=> 17beta-estradiol-3,4-quinone [nucleus]. Transport 17beta-estradiol-3,4-quinone from n to c, no gene assigned.
- keratan sulfate I, degradation product 32 [cytosol] <=> keratan sulfate I, degradation product 32 [ci]. Transport keratan sulfate I, degradation product 32 from ci to c, no gene assigned.
- Icosenoyl-CoA [cytosol] <=> Icosenoyl-CoA [Golgi apparatus]. Transport Icosenoyl-CoA from g to c, no gene assigned.
- N-Acetylornithine [cytosol] <=> N-Acetylornithine [a]. Transport N-Acetylornithine from a to c, no gene assigned.
- 2-oxo-3-methylvalerate [cytosol] <=> 2-oxo-3-methylvalerate [ci]. Transport 2-oxo-3-methylvalerate from ci to c, no gene assigned.
- Eicosanoyl-CoA [cytosol] <=> Eicosanoyl-CoA [Golgi apparatus]. Transport Eicosanoyl-CoA from g to c, no gene assigned.
- 4-hydroxyestrone-2-S-glutathione [cytosol] <=> 4-hydroxyestrone-2-S-glutathione [a]. Transport 4-hydroxyestrone-2-S-glutathione from a to c, no gene assigned.
- Phosphatidylglycerol [extracellular space] <=> Phosphatidylglycerol [a]. Transport Phosphatidylglycerol from a to e, no gene assigned.
- 3,4-Dihydroxymandelate [extracellular space] <=> 3,4-Dihydroxymandelate [cj]. Transport 3,4-Dihydroxymandelate from cj to e, no gene assigned.
- N-((R)-Pantothenoyl)-L-cysteine [vacuole] <=> N-((R)-Pantothenoyl)-L-cysteine [cytosol]. Transport N-((R)-Pantothenoyl)-L-cysteine from c to v, no gene assigned.
- 3alpha,7alpha,12alpha,25-tetrahydroxy-5beta-cholestane-24-one [cytosol] <=> 3alpha,7alpha,12alpha,25-tetrahydroxy-5beta-cholestane-24-one [mitochondrion]. Transport 3alpha,7alpha,12alpha,25-tetrahydroxy-5beta-cholestane-24-one from c to m, no gene assigned.
- 3-keto-THA-CoA [a] <=> 3-keto-THA-CoA [extracellular space]. Transport 3-keto-THA-CoA from e to a, no gene assigned.
- keratan sulfate I, degradation product 18 [cytosol] <=> keratan sulfate I, degradation product 18 [endoplasmic reticulum]. Transport keratan sulfate I, degradation product 18 from r to c, no gene assigned.
- docosenoylcarnitine(11) [cj] <=> docosenoylcarnitine(11) [a]. Transport docosenoylcarnitine(11) from cj to a, no gene assigned.
- docosenoylcarnitine(11) [a] <=> docosenoylcarnitine(11) [ci]. Transport docosenoylcarnitine(11) from a to ci, no gene assigned.
- 3-hydroxyheneicosanoyl-CoA [cytosol] <=> 3-hydroxyheneicosanoyl-CoA [a]. Transport 3-hydroxyheneicosanoyl-CoA from a to c, no gene assigned.
- 3-decaprenyl-4-hydroxybenzoate [cytosol] <=> 3-decaprenyl-4-hydroxybenzoate [Golgi apparatus]. Transport 3-decaprenyl-4-hydroxybenzoate from c to g, no gene assigned.
- 5-oxo-12(S)-hydroxy-eicosa-(8E,10E,14Z)-trienoyl-CoA [cytosol] <=> 5-oxo-12(S)-hydroxy-eicosa-(8E,10E,14Z)-trienoyl-CoA [Golgi apparatus]. Transport 5-oxo-12(S)-hydroxy-eicosa-(8E,10E,14Z)-trienoyl-CoA from g to c, no gene assigned.
- Phosphatidylethanolamine [cytosol] <=> Phosphatidylethanolamine [vacuole]. Transport Phosphatidylethanolamine from v to c, no gene assigned.
- 1-hexadecylglycerol-3-phosphate [cytosol] <=> 1-hexadecylglycerol-3-phosphate [mitochondrion]. Transport 1-hexadecylglycerol-3-phosphate from c to m, no gene assigned.
- (8Z,11Z,14Z,17Z)-eicosatetraenoylcarnitine [cj] <=> (8Z,11Z,14Z,17Z)-eicosatetraenoylcarnitine [a]. Transport (8Z,11Z,14Z,17Z)-eicosatetraenoylcarnitine from cj to a, no gene assigned.
- (8Z,11Z,14Z,17Z)-eicosatetraenoylcarnitine [a] <=> (8Z,11Z,14Z,17Z)-eicosatetraenoylcarnitine [ci]. Transport (8Z,11Z,14Z,17Z)-eicosatetraenoylcarnitine from a to ci, no gene assigned.
- (8Z,11Z,14Z,17Z)-eicosatetraenoylcarnitine [cj] <=> (8Z,11Z,14Z,17Z)-eicosatetraenoylcarnitine [a]. Transport (8Z,11Z,14Z,17Z)-eicosatetraenoylcarnitine from cj to a, no gene assigned.
- 3(S)-hydroxy-tetracosa-9,12,15,18,21-all-cis-pentaenoyl-CoA [cytosol] <=> 3(S)-hydroxy-tetracosa-9,12,15,18,21-all-cis-pentaenoyl-CoA [mitochondrion]. Transport 3(S)-hydroxy-tetracosa-9,12,15,18,21-all-cis-pentaenoyl-CoA from m to c, no gene assigned.
- 3-Hydoxy-Suberyl Coenzyme A [cytosol] <=> 3-Hydoxy-Suberyl Coenzyme A [mitochondrion]. Transport 3-Hydoxy-Suberyl Coenzyme A from c to m, no gene assigned.
- keratan sulfate I, degradation product 38 [cytosol] <=> keratan sulfate I, degradation product 38 [ci]. Transport keratan sulfate I, degradation product 38 from ci to c, no gene assigned.
- 3-hydroxytetracosanoyl-CoA [cytosol] <=> 3-hydroxytetracosanoyl-CoA [a]. Transport 3-hydroxytetracosanoyl-CoA from a to c, no gene assigned.
- 2-methylbutyryl-CoA [cytosol] <=> 2-methylbutyryl-CoA [nucleus]. Transport 2-methylbutyryl-CoA from n to c, no gene assigned.
- Androstenediol [cytosol] <=> Androstenediol [mitochondrion]. Transport Androstenediol from m to c, no gene assigned.
- eicosenoylcarnitine(11) [cj] <=> eicosenoylcarnitine(11) [a]. Transport eicosenoylcarnitine(11) from cj to a, no gene assigned.
- eicosenoylcarnitine(11) [a] <=> eicosenoylcarnitine(11) [ci]. Transport eicosenoylcarnitine(11) from a to ci, no gene assigned.
- eicosenoylcarnitine(11) [a] <=> eicosenoylcarnitine(11) [ci]. Transport eicosenoylcarnitine(11) from a to ci, no gene assigned.
- eicosenoylcarnitine(11) [cj] <=> eicosenoylcarnitine(11) [a]. Transport eicosenoylcarnitine(11) from cj to a, no gene assigned.
- 3,4-Dihydroxyphenylacetaldehyde [cytosol] <=> 3,4-Dihydroxyphenylacetaldehyde [ci]. Transport 3,4-Dihydroxyphenylacetaldehyde from ci to c, no gene assigned.
- 3-decaprenyl-4-hydroxybenzoate [cytosol] <=> 3-decaprenyl-4-hydroxybenzoate [endoplasmic reticulum]. Transport 3-decaprenyl-4-hydroxybenzoate from c to r, no gene assigned.
- spermine dialdehyde [cytosol] <=> spermine dialdehyde [endoplasmic reticulum]. Transport spermine dialdehyde from c to r, no gene assigned.
- prostaglandin A2 [cytosol] <=> prostaglandin A2 [nucleus]. Transport prostaglandin A2 from n to c, no gene assigned.
- Estrone 3-sulfate [cytosol] <=> Estrone 3-sulfate [compartment l]. Transport Estrone 3-sulfate from l to c, no gene assigned.
- keratan sulfate I, degradation product 40 [cytosol] <=> keratan sulfate I, degradation product 40 [ci]. Transport keratan sulfate I, degradation product 40 from ci to c, no gene assigned.
- Lactosylceramide sulfate [cytosol] <=> Lactosylceramide sulfate [endoplasmic reticulum]. Transport Lactosylceramide sulfate from r to c, no gene assigned.
- nonadecanoyl-CoA [cytosol] <=> nonadecanoyl-CoA [Golgi apparatus]. Transport nonadecanoyl-CoA from g to c, no gene assigned.
- 3-oxo-docosa-cis,cis,cis-10,13,16-trienoyl-CoA [cytosol] <=> 3-oxo-docosa-cis,cis,cis-10,13,16-trienoyl-CoA [compartment x]. Transport 3-oxo-docosa-cis,cis,cis-10,13,16-trienoyl-CoA from x to c, no gene assigned.
- PE-PS-LD pool [cytosol] <=> PE-PS-LD pool [mitochondrion]. Transport PE-PS-LD pool from m to c, no gene assigned.
- Phosphatidylcholine [cytosol] <=> Phosphatidylcholine [vacuole]. Transport Phosphatidylcholine from v to c, no gene assigned.
- 3(S),6(R)-dihydroxy-tetradec-(8Z)-enoate [cytosol] <=> 3(S),6(R)-dihydroxy-tetradec-(8Z)-enoate [compartment x]. Transport 3(S),6(R)-dihydroxy-tetradec-(8Z)-enoate from x to c, no gene assigned.
- 13,16,19-docosatrienoylcarnitine [cj] <=> 13,16,19-docosatrienoylcarnitine [a]. Transport 13,16,19-docosatrienoylcarnitine from cj to a, no gene assigned.
- 13,16,19-docosatrienoylcarnitine [a] <=> 13,16,19-docosatrienoylcarnitine [ci]. Transport 13,16,19-docosatrienoylcarnitine from a to ci, no gene assigned.
- hexacosenoylcarnitine [cytosol] <=> hexacosenoylcarnitine [ci]. Transport hexacosenoylcarnitine from ci to c, no gene assigned.
- stearoylcarnitine [cytosol] <=> stearoylcarnitine [cj]. Transport stearoylcarnitine from cj to c, no gene assigned.
- 4-methylpentan-1-ol [cytosol] <=> 4-methylpentan-1-ol [compartment l]. Transport 4-methylpentan-1-ol from c to l, no gene assigned.
- octadecatrienoylcarnitine [cytosol] <=> octadecatrienoylcarnitine [ci]. Transport octadecatrienoylcarnitine from ci to c, no gene assigned.
- octadecatrienoylcarnitine [cytosol] <=> octadecatrienoylcarnitine [ci]. Transport octadecatrienoylcarnitine from ci to c, no gene assigned.
- melatonin radical [extracellular space] <=> melatonin radical [ca]. Transport melatonin radical from e to ca, no gene assigned.
- cholesterol-ester-tetraco [cytosol] <=> cholesterol-ester-tetraco [a]. Transport cholesterol-ester-tetraco from a to c, no gene assigned.
- cholesterol-ester-tetraco [a] <=> cholesterol-ester-tetraco [extracellular space]. Transport cholesterol-ester-tetraco from a to e, no gene assigned.
- keratan sulfate II (core 2-linked) [extracellular space] <=> keratan sulfate II (core 2-linked) [ci]. Transport keratan sulfate II (core 2-linked) from ci to e, no gene assigned.
- 14,15-EET [extracellular space] <=> 14,15-EET [a]. Transport 14,15-EET from a to e, no gene assigned.
- (6Z,9Z,12Z,15Z,18Z,21Z)-Tetracosahexaenoyl-CoA [extracellular space] <=> (6Z,9Z,12Z,15Z,18Z,21Z)-Tetracosahexaenoyl-CoA [ci]. Transport (6Z,9Z,12Z,15Z,18Z,21Z)-Tetracosahexaenoyl-CoA from ci to e, no gene assigned.
- (6Z,9Z,12Z,15Z,18Z,21Z)-Tetracosahexaenoyl-CoA [cytosol] <=> (6Z,9Z,12Z,15Z,18Z,21Z)-Tetracosahexaenoyl-CoA [ci]. Transport (6Z,9Z,12Z,15Z,18Z,21Z)-Tetracosahexaenoyl-CoA from ci to c, no gene assigned.
- trans-3-cis-5,8,11,14-eicosapentaenoyl-CoA [cytosol] <=> trans-3-cis-5,8,11,14-eicosapentaenoyl-CoA [nucleus]. Transport trans-3-cis-5,8,11,14-eicosapentaenoyl-CoA from c to n, no gene assigned.
- 4-hydroxyestrone-2-S-glutathione [cytosol] <=> 4-hydroxyestrone-2-S-glutathione [vacuole]. Transport 4-hydroxyestrone-2-S-glutathione from v to c, no gene assigned.
- Deamino-NAD+ [cytosol] <=> Deamino-NAD+ [a]. Transport Deamino-NAD+ from a to c, no gene assigned.
- dUTP [cytosol] <=> dUTP [ca]. Transport dUTP from ca to c, no gene assigned.
- 3,4-Dihydroxy-L-phenylalanine [cytosol] <=> 3,4-Dihydroxy-L-phenylalanine [ci]. Transport 3,4-Dihydroxy-L-phenylalanine from ci to c, no gene assigned.
- 3-oxo-tetracosa-9,12,15,18-all-cis-tetraenoyl-CoA [cytosol] <=> 3-oxo-tetracosa-9,12,15,18-all-cis-tetraenoyl-CoA [a]. Transport 3-oxo-tetracosa-9,12,15,18-all-cis-tetraenoyl-CoA from a to c, no gene assigned.
- 3-oxo-tetracosa-9,12,15,18-all-cis-tetraenoyl-CoA [a] <=> 3-oxo-tetracosa-9,12,15,18-all-cis-tetraenoyl-CoA [extracellular space]. Transport 3-oxo-tetracosa-9,12,15,18-all-cis-tetraenoyl-CoA from a to e, no gene assigned.
- Nicotinate D-ribonucleoside [cytosol] <=> Nicotinate D-ribonucleoside [ck]. Transport Nicotinate D-ribonucleoside from ck to c, no gene assigned.
- keratan sulfate I, degradation product 3 [cytosol] <=> keratan sulfate I, degradation product 3 [ci]. Transport keratan sulfate I, degradation product 3 from ci to c, no gene assigned.
- keratan sulfate I, degradation product 3 [ci] <=> keratan sulfate I, degradation product 3 [extracellular space]. Transport keratan sulfate I, degradation product 3 from ci to e, no gene assigned.
- sedoheptulose-1,7-bisphosphate [ck] <=> sedoheptulose-1,7-bisphosphate [cytosol]. Transport sedoheptulose-1,7-bisphosphate from c to ck, no gene assigned.
- 2-Decaprenyl-6-Methoxy-3-Methyl-1,4-Benzoquinone [mitochondrion] <=> 2-Decaprenyl-6-Methoxy-3-Methyl-1,4-Benzoquinone [cytosol]. Transport 2-Decaprenyl-6-Methoxy-3-Methyl-1,4-Benzoquinone from c to m, no gene assigned.
- 20-COOH-LTE4-CoA [cytosol] <=> 20-COOH-LTE4-CoA [endoplasmic reticulum]. Transport 20-COOH-LTE4-CoA from r to c, no gene assigned.
- 2-Hydroxy-Isovalerate [a] <=> 2-Hydroxy-Isovalerate [extracellular space]. Transport 2-Hydroxy-Isovalerate from e to a, no gene assigned.
- cholesterol-ester-11-eico [cytosol] <=> cholesterol-ester-11-eico [a]. Transport cholesterol-ester-11-eico from a to c, no gene assigned.
- cholesterol-ester-11-eico [a] <=> cholesterol-ester-11-eico [extracellular space]. Transport cholesterol-ester-11-eico from a to e, no gene assigned.
- 3-oxo-docosa-cis,cis,cis-10,13,16-trienoyl-CoA [cytosol] <=> 3-oxo-docosa-cis,cis,cis-10,13,16-trienoyl-CoA [a]. Transport 3-oxo-docosa-cis,cis,cis-10,13,16-trienoyl-CoA from a to c, no gene assigned.
- 3-oxo-docosa-cis,cis,cis-10,13,16-trienoyl-CoA [a] <=> 3-oxo-docosa-cis,cis,cis-10,13,16-trienoyl-CoA [extracellular space]. Transport 3-oxo-docosa-cis,cis,cis-10,13,16-trienoyl-CoA from a to e, no gene assigned.
- heparan sulfate, degradation product 11 [compartment l] <=> heparan sulfate, degradation product 11 [cytosol]. Transport heparan sulfate, degradation product 11 from c to l, no gene assigned.
- heparan sulfate, degradation product 11 [cytosol] <=> heparan sulfate, degradation product 11 [a]. Transport heparan sulfate, degradation product 11 from a to c, no gene assigned.
- heparan sulfate, degradation product 11 [a] <=> heparan sulfate, degradation product 11 [extracellular space]. Transport heparan sulfate, degradation product 11 from a to e, no gene assigned.
- heparan sulfate, degradation product 11 [a] <=> heparan sulfate, degradation product 11 [extracellular space]. Transport heparan sulfate, degradation product 11 from a to e, no gene assigned.
- Phosphatidylcholine [cytosol] <=> Phosphatidylcholine [ca]. Transport Phosphatidylcholine from ca to c, no gene assigned.
- keratan sulfate I, degradation product 41 [cytosol] <=> keratan sulfate I, degradation product 41 [a]. Transport keratan sulfate I, degradation product 41 from a to c, no gene assigned.
- stearoylcarnitine [cytosol] <=> stearoylcarnitine [ci]. Transport stearoylcarnitine from ci to c, no gene assigned.
- D-xylulose-1-phosphate [cytosol] <=> D-xylulose-1-phosphate [nucleus]. Transport D-xylulose-1-phosphate from n to c, no gene assigned.
- GDP-mannose [cytosol] <=> GDP-mannose [ck]. Transport GDP-mannose from ck to c, no gene assigned.
- Hyaluronate [compartment l] <=> Hyaluronate [cytosol]. Transport Hyaluronate from c to l, no gene assigned.
- cholesterol-ester-9-octa [cytosol] <=> cholesterol-ester-9-octa [a]. Transport cholesterol-ester-9-octa from a to c, no gene assigned.
- cholesterol-ester-9-octa [a] <=> cholesterol-ester-9-octa [extracellular space]. Transport cholesterol-ester-9-octa from a to e, no gene assigned.
- tetradecanoylcarnitine [cytosol] <=> tetradecanoylcarnitine [cj]. Transport tetradecanoylcarnitine from cj to c, no gene assigned.
- eicosatrienoylcarnitine [cytosol] <=> eicosatrienoylcarnitine [cj]. Transport eicosatrienoylcarnitine from cj to c, no gene assigned.
- eicosatrienoylcarnitine [cytosol] <=> eicosatrienoylcarnitine [cj]. Transport eicosatrienoylcarnitine from cj to c, no gene assigned.
- Nicotinamide D-ribonucleotide [cytosol] <=> Nicotinamide D-ribonucleotide [cj]. Transport Nicotinamide D-ribonucleotide from cj to c, no gene assigned.
- N-Acetyl-beta-D-glucosaminyl-(1->3)-N-acetyl-D-galactosaminyl-R [cytosol] <=> N-Acetyl-beta-D-glucosaminyl-(1->3)-N-acetyl-D-galactosaminyl-R [a]. Transport N-Acetyl-beta-D-glucosaminyl-(1->3)-N-acetyl-D-galactosaminyl-R from a to c, no gene assigned.
- N-Acetyl-beta-D-glucosaminyl-(1->3)-N-acetyl-D-galactosaminyl-R [a] <=> N-Acetyl-beta-D-glucosaminyl-(1->3)-N-acetyl-D-galactosaminyl-R [extracellular space]. Transport N-Acetyl-beta-D-glucosaminyl-(1->3)-N-acetyl-D-galactosaminyl-R from a to e, no gene assigned.
- 20-OH-Leukotriene B4 [cytosol] <=> 20-OH-Leukotriene B4 [nucleus]. Transport 20-OH-Leukotriene B4 from n to c, no gene assigned.
- 3-Hydroxyanthranilate [cytosol] <=> 3-Hydroxyanthranilate [compartment x]. Transport 3-Hydroxyanthranilate from x to c, no gene assigned.
- 3(S)-3-Hydroxydodecen-(5Z)-Oyl Coenzyme A [cytosol] <=> 3(S)-3-Hydroxydodecen-(5Z)-Oyl Coenzyme A [a]. Transport 3(S)-3-Hydroxydodecen-(5Z)-Oyl Coenzyme A from a to c, no gene assigned.
- leukotriene C5 [cytosol] <=> leukotriene C5 [a]. Transport leukotriene C5 from a to c, no gene assigned.
- leukotriene C5 [a] <=> leukotriene C5 [extracellular space]. Transport leukotriene C5 from a to e, no gene assigned.
- 5alpha-Cholest-8-en-3beta-ol [a] <=> 5alpha-Cholest-8-en-3beta-ol [ck]. Transport 5alpha-Cholest-8-en-3beta-ol from a to ck, no gene assigned.
- (9E)-octadecenoylcarnitine [cytosol] <=> (9E)-octadecenoylcarnitine [compartment l]. Transport (9E)-octadecenoylcarnitine from l to c, no gene assigned.
- Lathosterol [cytosol] <=> Lathosterol [ck]. Transport Lathosterol from ck to c, no gene assigned.
- (7Z,10Z,13Z,16Z,19Z)-docosapentaenoyl-CoA [cytosol] <=> (7Z,10Z,13Z,16Z,19Z)-docosapentaenoyl-CoA [cj]. Transport (7Z,10Z,13Z,16Z,19Z)-docosapentaenoyl-CoA from cj to c, no gene assigned.
- gamma-L-glutamyl-L-alanine [cytosol] <=> gamma-L-glutamyl-L-alanine [a]. Transport gamma-L-glutamyl-L-alanine from c to a, no gene assigned.
- Leukotriene A4 [cytosol] <=> Leukotriene A4 [vacuole]. Transport Leukotriene A4 from v to c, no gene assigned.
- trans,cis,cis,cis-2,10,13,16-docosatetraenoyl-CoA [cytosol] <=> trans,cis,cis,cis-2,10,13,16-docosatetraenoyl-CoA [compartment x]. Transport trans,cis,cis,cis-2,10,13,16-docosatetraenoyl-CoA from x to c, no gene assigned.
- Sphinganine [cytosol] <=> Sphinganine [vacuole]. Transport Sphinganine from v to c, no gene assigned.
- 5alpha-Dihydrodeoxycorticosterone [cytosol] <=> 5alpha-Dihydrodeoxycorticosterone [endoplasmic reticulum]. Transport 5alpha-Dihydrodeoxycorticosterone from r to c, no gene assigned.
- salsoline [cytosol] <=> salsoline [ci]. Transport salsoline from c to ci, no gene assigned.
- cholesterol-ester-13-octade [cytosol] <=> cholesterol-ester-13-octade [a]. Transport cholesterol-ester-13-octade from a to c, no gene assigned.
- cholesterol-ester-13-octade [a] <=> cholesterol-ester-13-octade [extracellular space]. Transport cholesterol-ester-13-octade from a to e, no gene assigned.
- S-(PGA1)-glutathione [extracellular space] <=> S-(PGA1)-glutathione [a]. Transport S-(PGA1)-glutathione from e to a, no gene assigned.
- S-(PGA1)-glutathione [a] <=> S-(PGA1)-glutathione [vacuole]. Transport S-(PGA1)-glutathione from a to v, no gene assigned.
- S-(PGA1)-glutathione [extracellular space] <=> S-(PGA1)-glutathione [a]. Transport S-(PGA1)-glutathione from e to a, no gene assigned.
- 1-Phosphatidyl-1D-myo-inositol 3,4-bisphosphate [cytosol] <=> 1-Phosphatidyl-1D-myo-inositol 3,4-bisphosphate [ci]. Transport 1-Phosphatidyl-1D-myo-inositol 3,4-bisphosphate from ci to c, no gene assigned.
- 1-Phosphatidyl-1D-myo-inositol 3,4-bisphosphate [ci] <=> 1-Phosphatidyl-1D-myo-inositol 3,4-bisphosphate [extracellular space]. Transport 1-Phosphatidyl-1D-myo-inositol 3,4-bisphosphate from ci to e, no gene assigned.
- 1-Phosphatidyl-1D-myo-inositol 3,4-bisphosphate [cytosol] <=> 1-Phosphatidyl-1D-myo-inositol 3,4-bisphosphate [ci]. Transport 1-Phosphatidyl-1D-myo-inositol 3,4-bisphosphate from ci to c, no gene assigned.
- dodecanoylcarnitine [cytosol] <=> dodecanoylcarnitine [nucleus]. Transport dodecanoylcarnitine from n to c, no gene assigned.
- 5-L-gamma-glutamyl [cytosol] <=> 5-L-gamma-glutamyl [a]. Transport 5-L-gamma-glutamyl from c to a, no gene assigned.
- [protein]-tyrosine-O-sulfate [cytosol] <=> [protein]-tyrosine-O-sulfate [endoplasmic reticulum]. Transport [protein]-tyrosine-O-sulfate from c to r, no gene assigned.
- gamma-linolenoylcarnitine [cytosol] <=> gamma-linolenoylcarnitine [cj]. Transport gamma-linolenoylcarnitine from cj to c, no gene assigned.
- gamma-linolenoylcarnitine [cytosol] <=> gamma-linolenoylcarnitine [cj]. Transport gamma-linolenoylcarnitine from cj to c, no gene assigned.
- 2-Acyl-1-alkyl-sn-glycero-3-phosphate [cytosol] <=> 2-Acyl-1-alkyl-sn-glycero-3-phosphate [a]. Transport 2-Acyl-1-alkyl-sn-glycero-3-phosphate from a to c, no gene assigned.
- tetracosanoylcarnitine [cytosol] <=> tetracosanoylcarnitine [cj]. Transport tetracosanoylcarnitine from cj to c, no gene assigned.
- 3-oxopentanoyl-CoA [a] <=> 3-oxopentanoyl-CoA [extracellular space]. Transport 3-oxopentanoyl-CoA from e to a, no gene assigned.
- L-Kynurenine [cytosol] <=> L-Kynurenine [nucleus]. Transport L-Kynurenine from n to c, no gene assigned.
- eicosatrienoylcarnitine [cytosol] <=> eicosatrienoylcarnitine [a]. Transport eicosatrienoylcarnitine from a to c, no gene assigned.
- S-(PGA2)-glutathione [extracellular space] <=> S-(PGA2)-glutathione [a]. Transport S-(PGA2)-glutathione from e to a, no gene assigned.
- S-(PGA2)-glutathione [a] <=> S-(PGA2)-glutathione [vacuole]. Transport S-(PGA2)-glutathione from a to v, no gene assigned.
- tridecanoylcarnitine [cytosol] <=> tridecanoylcarnitine [a]. Transport tridecanoylcarnitine from a to c, no gene assigned.
- 5-tetradecenoyl-CoA [cytosol] <=> 5-tetradecenoyl-CoA [cj]. Transport 5-tetradecenoyl-CoA from cj to c, no gene assigned.
- keratan sulfate I, degradation product 15 [cytosol] <=> keratan sulfate I, degradation product 15 [endoplasmic reticulum]. Transport keratan sulfate I, degradation product 15 from r to c, no gene assigned.
- (7Z,10Z,13Z,16Z,19Z)-docosapentaenoyl-CoA [cytosol] <=> (7Z,10Z,13Z,16Z,19Z)-docosapentaenoyl-CoA [Golgi apparatus]. Transport (7Z,10Z,13Z,16Z,19Z)-docosapentaenoyl-CoA from g to c, no gene assigned.
- keratan sulfate II (core 2-linked), degradation product 9 [extracellular space] <=> keratan sulfate II (core 2-linked), degradation product 9 [a]. Transport keratan sulfate II (core 2-linked), degradation product 9 from a to e, no gene assigned.
- 3-oxoundecanoyl-CoA [a] <=> 3-oxoundecanoyl-CoA [extracellular space]. Transport 3-oxoundecanoyl-CoA from a to e, no gene assigned.
- 5-hydroxytryptophol [extracellular space] <=> 5-hydroxytryptophol [ci]. Transport 5-hydroxytryptophol from ci to e, no gene assigned.
- Hypoxanthine [cytosol] <=> Hypoxanthine [ck]. Transport Hypoxanthine from ck to c, no gene assigned.
- Heme A [cytosol] <=> Heme A [mitochondrion]. Transport Heme A from c to m, no gene assigned.
- undecanoyl-CoA [extracellular space] <=> undecanoyl-CoA [ci]. Transport undecanoyl-CoA from ci to e, no gene assigned.
- hyaluronan biosynthesis, precursor 1 [cytosol] <=> hyaluronan biosynthesis, precursor 1 [a]. Transport hyaluronan biosynthesis, precursor 1 from c to a, no gene assigned.
- Choline [ca] <=> Choline [a]. Transport Choline from ca to a, no gene assigned.
- 8(S)-hydroxy-hexadeca-(2E,4E,6E,10Z)-tetraenoate [cytosol] <=> 8(S)-hydroxy-hexadeca-(2E,4E,6E,10Z)-tetraenoate [nucleus]. Transport 8(S)-hydroxy-hexadeca-(2E,4E,6E,10Z)-tetraenoate from n to c, no gene assigned.
- cis,cis-myristo-5,8-dienoyl-CoA [cytosol] <=> cis,cis-myristo-5,8-dienoyl-CoA [a]. Transport cis,cis-myristo-5,8-dienoyl-CoA from a to c, no gene assigned.
- malonyl-carnitin [cytosol] <=> malonyl-carnitin [cj]. Transport malonyl-carnitin from cj to c, no gene assigned.
- (7Z)-octadecenoyl-CoA [cytosol] <=> (7Z)-octadecenoyl-CoA [cj]. Transport (7Z)-octadecenoyl-CoA from cj to c, no gene assigned.
- 1,3-Diaminopropane [cytosol] <=> 1,3-Diaminopropane [compartment x]. Transport 1,3-Diaminopropane from x to c, no gene assigned.
- octadecatrienoylcarnitine [cytosol] <=> octadecatrienoylcarnitine [a]. Transport octadecatrienoylcarnitine from a to c, no gene assigned.
- octadecatrienoylcarnitine [cytosol] <=> octadecatrienoylcarnitine [a]. Transport octadecatrienoylcarnitine from a to c, no gene assigned.
- 10,13,16-docosatrienoyl-CoA [cytosol] <=> 10,13,16-docosatrienoyl-CoA [cj]. Transport 10,13,16-docosatrienoyl-CoA from cj to c, no gene assigned.
- 1-Alkyl-2-acetyl-sn-glycerol [cytosol] <=> 1-Alkyl-2-acetyl-sn-glycerol [nucleus]. Transport 1-Alkyl-2-acetyl-sn-glycerol from n to c, no gene assigned.
- tridecanoylcarnitine [cytosol] <=> tridecanoylcarnitine [nucleus]. Transport tridecanoylcarnitine from n to c, no gene assigned.
- cholesterol-ester-6,9,12,15-octa [cytosol] <=> cholesterol-ester-6,9,12,15-octa [a]. Transport cholesterol-ester-6,9,12,15-octa from a to c, no gene assigned.
- cholesterol-ester-6,9,12,15-octa [a] <=> cholesterol-ester-6,9,12,15-octa [extracellular space]. Transport cholesterol-ester-6,9,12,15-octa from a to e, no gene assigned.
- Octanoyl-CoA [cj] <=> Octanoyl-CoA [cytosol]. Transport Octanoyl-CoA from c to cj, no gene assigned.
- GD2 [cytosol] <=> GD2 [endoplasmic reticulum]. Transport GD2 from r to c, no gene assigned.
- 1,3-Diaminopropane [cytosol] <=> 1,3-Diaminopropane [a]. Transport 1,3-Diaminopropane from a to c, no gene assigned.
- tridecanoylcarnitine [cytosol] <=> tridecanoylcarnitine [cj]. Transport tridecanoylcarnitine from cj to c, no gene assigned.
- 3,4-Dihydroxy-L-phenylalanine [cytosol] <=> 3,4-Dihydroxy-L-phenylalanine [cj]. Transport 3,4-Dihydroxy-L-phenylalanine from cj to c, no gene assigned.
- cholesterol-ester-trico [cytosol] <=> cholesterol-ester-trico [a]. Transport cholesterol-ester-trico from a to c, no gene assigned.
- cholesterol-ester-trico [a] <=> cholesterol-ester-trico [extracellular space]. Transport cholesterol-ester-trico from a to e, no gene assigned.
- eicosanoylcarnitine [cytosol] <=> eicosanoylcarnitine [ci]. Transport eicosanoylcarnitine from ci to c, no gene assigned.
- Dopamine [cytosol] <=> Dopamine [vacuole]. Transport Dopamine from v to c, no gene assigned.
- 5alpha-Cholesta-7,24-dien-3beta-ol [a] <=> 5alpha-Cholesta-7,24-dien-3beta-ol [ck]. Transport 5alpha-Cholesta-7,24-dien-3beta-ol from a to ck, no gene assigned.
- de-Fuc, GlcNAc removed PA6 (wo peptide linkage) [cytosol] <=> de-Fuc, GlcNAc removed PA6 (wo peptide linkage) [Golgi apparatus]. Transport de-Fuc, GlcNAc removed PA6 (wo peptide linkage) from g to c, no gene assigned.
- 6(S)-hydroxy-tetradeca-(4E,8Z)-dienoate [cytosol] <=> 6(S)-hydroxy-tetradeca-(4E,8Z)-dienoate [a]. Transport 6(S)-hydroxy-tetradeca-(4E,8Z)-dienoate from a to c, no gene assigned.
- O-Alkylglycerone phosphate [cytosol] <=> O-Alkylglycerone phosphate [mitochondrion]. Transport O-Alkylglycerone phosphate from m to c, no gene assigned.
- urate radical [extracellular space] <=> urate radical [a]. Transport urate radical from e to a, no gene assigned.
- urate radical [a] <=> urate radical [vacuole]. Transport urate radical from a to v, no gene assigned.
- urate radical [extracellular space] <=> urate radical [a]. Transport urate radical from e to a, no gene assigned.
- alpha-D-galactose-1-phosphate [extracellular space] <=> alpha-D-galactose-1-phosphate [a]. Transport alpha-D-galactose-1-phosphate from e to a, no gene assigned.
- (13Z)-docosenoyl-CoA [cytosol] <=> (13Z)-docosenoyl-CoA [cj]. Transport (13Z)-docosenoyl-CoA from cj to c, no gene assigned.
- Melatonin [cytosol] <=> Melatonin [compartment l]. Transport Melatonin from l to c, no gene assigned.
- (9Z,12Z,15Z,18Z,21Z)-Tetracosapentaenoyl-CoA [cytosol] <=> (9Z,12Z,15Z,18Z,21Z)-Tetracosapentaenoyl-CoA [ci]. Transport (9Z,12Z,15Z,18Z,21Z)-Tetracosapentaenoyl-CoA from ci to c, no gene assigned.
- Dephospho-CoA [extracellular space] <=> Dephospho-CoA [ca]. Transport Dephospho-CoA from ca to e, no gene assigned.
- fructose [cytosol] <=> fructose [endoplasmic reticulum]. Transport fructose from r to c, no gene assigned.
- 2-Hydroxy-Isovalerate [a] <=> 2-Hydroxy-Isovalerate [cytosol]. Transport 2-Hydroxy-Isovalerate from c to a, no gene assigned.
- 2-Hydroxy-Isovalerate [a] <=> 2-Hydroxy-Isovalerate [cytosol]. Transport 2-Hydroxy-Isovalerate from c to a, no gene assigned.
- octadecenoylcarnitine(7) [cytosol] <=> octadecenoylcarnitine(7) [a]. Transport octadecenoylcarnitine(7) from a to c, no gene assigned.
- 3,4-Dihydroxyphenylethyleneglycol [extracellular space] <=> 3,4-Dihydroxyphenylethyleneglycol [ci]. Transport 3,4-Dihydroxyphenylethyleneglycol from ci to e, no gene assigned.
- cholesterol-ester-10-hepta [cytosol] <=> cholesterol-ester-10-hepta [a]. Transport cholesterol-ester-10-hepta from a to c, no gene assigned.
- cholesterol-ester-10-hepta [a] <=> cholesterol-ester-10-hepta [extracellular space]. Transport cholesterol-ester-10-hepta from a to e, no gene assigned.
- heneicosanoylcarnitine [cytosol] <=> heneicosanoylcarnitine [cj]. Transport heneicosanoylcarnitine from cj to c, no gene assigned.
- Phosphatidylglycerol [extracellular space] <=> Phosphatidylglycerol [ci]. Transport Phosphatidylglycerol from ci to e, no gene assigned.
- Phosphatidylglycerol [cytosol] <=> Phosphatidylglycerol [ci]. Transport Phosphatidylglycerol from ci to c, no gene assigned.
- 17alpha-Hydroxyprogesterone [cytosol] <=> 17alpha-Hydroxyprogesterone [mitochondrion]. Transport 17alpha-Hydroxyprogesterone from m to c, no gene assigned.
- 4-Methylpentanal [cytosol] <=> 4-Methylpentanal [compartment l]. Transport 4-Methylpentanal from l to c, no gene assigned.
- Cholest-5-ene-3beta,26-diol [extracellular space] <=> Cholest-5-ene-3beta,26-diol [a]. Transport Cholest-5-ene-3beta,26-diol from a to e, no gene assigned.
- 8,9-epoxy-(5Z)-tetradecenoic acid [extracellular space] <=> 8,9-epoxy-(5Z)-tetradecenoic acid [a]. Transport 8,9-epoxy-(5Z)-tetradecenoic acid from e to a, no gene assigned.
- Protein lysine [extracellular space] <=> Protein lysine [a]. Transport Protein lysine from a to e, no gene assigned.
- spermine dialdehyde [cytosol] <=> spermine dialdehyde [ci]. Transport spermine dialdehyde from c to ci, no gene assigned.
- Glucose-1,2-(2)[Glucose-1,3]-Mannose Oligosaccharide [Golgi apparatus] <=> Glucose-1,2-(2)[Glucose-1,3]-Mannose Oligosaccharide [cytosol]. Transport Glucose-1,2-(2)[Glucose-1,3]-Mannose Oligosaccharide from g to c, no gene assigned.
- 13,14-dihydro-15-oxo-lipoxin A4 [cytosol] <=> 13,14-dihydro-15-oxo-lipoxin A4 [a]. Transport 13,14-dihydro-15-oxo-lipoxin A4 from a to c, no gene assigned.
- 13,14-dihydro-15-oxo-lipoxin A4 [a] <=> 13,14-dihydro-15-oxo-lipoxin A4 [extracellular space]. Transport 13,14-dihydro-15-oxo-lipoxin A4 from a to e, no gene assigned.
- Phenethylamine [cytosol] <=> Phenethylamine [a]. Transport Phenethylamine from a to c, no gene assigned.
- trans,cis,cis,cis,cis-2,10,13,16,19-docosapentaenoyl-CoA [cytosol] <=> trans,cis,cis,cis,cis-2,10,13,16,19-docosapentaenoyl-CoA [compartment x]. Transport trans,cis,cis,cis,cis-2,10,13,16,19-docosapentaenoyl-CoA from x to c, no gene assigned.
- Cysteamine [compartment l] <=> Cysteamine [cytosol]. Transport Cysteamine from c to l, no gene assigned.
- 1,3-beta-D-Galactosyl-N-acetyl-D-glucosaminyl-1,3-beta-D-galactosyl-1,4-D-glucosylceramide [cytosol] <=> 1,3-beta-D-Galactosyl-N-acetyl-D-glucosaminyl-1,3-beta-D-galactosyl-1,4-D-glucosylceramide [a]. Transport 1,3-beta-D-Galactosyl-N-acetyl-D-glucosaminyl-1,3-beta-D-galactosyl-1,4-D-glucosylceramide from a to c, no gene assigned.
- (2E)-hexacosenoyl-CoA [cytosol] <=> (2E)-hexacosenoyl-CoA [mitochondrion]. Transport (2E)-hexacosenoyl-CoA from m to c, no gene assigned.
- (5Z,8Z,11Z,14Z,17Z)-Icosapentaenoyl-CoA [cytosol] <=> (5Z,8Z,11Z,14Z,17Z)-Icosapentaenoyl-CoA [cj]. Transport (5Z,8Z,11Z,14Z,17Z)-Icosapentaenoyl-CoA from cj to c, no gene assigned.
- 17beta-estradiol-3,4-semiquinone [cytosol] <=> 17beta-estradiol-3,4-semiquinone [a]. Transport 17beta-estradiol-3,4-semiquinone from a to c, no gene assigned.
- dCTP [cytosol] <=> dCTP [endoplasmic reticulum]. Transport dCTP from r to c, no gene assigned.
- dGTP [cytosol] <=> dGTP [cb]. Transport dGTP from cb to c, no gene assigned.
- Histamine [cytosol] <=> Histamine [vacuole]. Transport Histamine from v to c, no gene assigned.
- 2-trans-7,10,13,16,19-all-cis-docosahexaenoyl-CoA [cytosol] <=> 2-trans-7,10,13,16,19-all-cis-docosahexaenoyl-CoA [ci]. Transport 2-trans-7,10,13,16,19-all-cis-docosahexaenoyl-CoA from ci to c, no gene assigned.
- Spermine [cytosol] <=> Spermine [a]. Transport Spermine from a to c, no gene assigned.
- 13,16,19-docosatrienoyl-CoA [extracellular space] <=> 13,16,19-docosatrienoyl-CoA [cj]. Transport 13,16,19-docosatrienoyl-CoA from cj to e, no gene assigned.